One subsystem of 1262989.0 (lanl/friendlyNets), a genome-scale metabolic model of Firmicutes bacterium CAG:94: 13 reactions and 5 genes.
The model file names no subsystems; reactions are grouped by the subsystem or pathway that their identifiers have in BiGG, VMH, KEGG or MetaCyc, so a group may be only a fragment of its pathway.

1. 1-Deoxy-D-xylulose-5-phosphate isomeroreductase, EC 1.1.1.267
   2-C-methyl-D-erythritol4-phosphate + NADP ⇌ 1-deoxy-D-xylulose5-phosphate + NADPH + H+  (cytosol)
   Genes: CDD30205.1

2. CTP: 2-C-Methyl-D-erythritol 4-phosphate cytidylyltransferase, EC 2.7.7.60
   CTP + 2-C-methyl-D-erythritol4-phosphate → PPi + 4--cytidine5-diphospho-2-C-methyl-D-erythritol  (cytosol)

3. ATP:4-(Cytidine 5'-diphospho)-2-C-methyl-D-erythritol 2-phosphotransferase, EC 2.7.1.148
   4--cytidine5-diphospho-2-C-methyl-D-erythritol + ATP → ADP + H+ + 2-phospho-4--cytidine5-diphospho-2-C-methyl-D-erythritol  (cytosol)
   Genes: CDD27300.1

4. 2-Phospho-4-(cytidine 5'-diphospho)-2-C-methyl-D-erythritol CMP-lyase (cyclizing), EC 4.6.1.12
   2-phospho-4--cytidine5-diphospho-2-C-methyl-D-erythritol ⇌ 2-C-methyl-D-erythritol2-4-cyclodiphosphate + CMP  (cytosol)
   Genes: CDD28052.1

5. (E)-4-hydroxy-3-methylbut-2-en-1-yl-diphosphate:oxidized ferredoxinoxidoreductase (hydrating), EC 1.17.7.1
   2 H+ + 2-C-methyl-D-erythritol2-4-cyclodiphosphate + 2 Reducedferredoxin → H2O + 1-Hydroxy-2-methyl-2-butenyl 4-diphosphate + 2 Oxidizedferredoxin  (cytosol)

6. 1-hydroxy-2-methyl-2-(E)-butenyl 4-diphosphate reductase (dmpp), EC 1.17.1.2
   NADH + H+ + 1-Hydroxy-2-methyl-2-butenyl 4-diphosphate → DMAPP + H2O + NAD  (cytosol)

7. Dimethylallyl-diphosphate:isopentenyl-diphosphate, EC 2.5.1.1
   Isopentenyldiphosphate + DMAPP → PPi + H+ + Geranyldiphosphate  (cytosol)

8. Geranyl-diphosphate:isopentenyl-diphosphate geranyltrans-transferase, EC 2.5.1.10
   Geranyldiphosphate + Isopentenyldiphosphate → PPi + H+ + Farnesyldiphosphate  (cytosol)
   Genes: CDD27789.1

9. (2E,6E)-farnesyl-diphosphate:isopentenyl-diphosphate farnesyltranstransferase (adding 4 isopentenyl units), EC 2.5.1.30
   4 Isopentenyldiphosphate + Farnesyldiphosphate → 4 PPi + 4 H+ + all-trans-Heptaprenyl diphosphate  (cytosol)
   Genes: CDD29233.1

10. isopentenyl-diphosphate:NAD(P)+ oxidoreductase, EC 1.17.1.2
   NADPH + H+ + 1-Hydroxy-2-methyl-2-butenyl 4-diphosphate → H2O + NADP + Isopentenyldiphosphate  (cytosol)

11. (2E,6E)-farnesyl-diphosphate:isopentenyl-diphosphate cistransferase (adding 8 isopentenyl units), EC 2.5.1.31
   7 Isopentenyldiphosphate + trans,trans,cis-Geranylgeranyl diphosphate → 7 PPi + 7 H+ + Bactoprenyl diphosphate  (cytosol)

12. S-Adenosyl-L-methionine:protein-C-terminal-S-farnesyl-L-cysteine O-methyltransferase, EC 2.1.1.100
   Protein C-terminal S-farnesyl-L-cysteine methyl ester + S-Adenosyl-homocysteine → Protein C-terminal S-farnesyl-L-cysteine + S-Adenosyl-L-methionine  (cytosol)

13. prenylcycteine methylesterase, EC 3.1.1.-
   H+ + Methanol + Protein C-terminal S-farnesyl-L-cysteine → H2O + Protein C-terminal S-farnesyl-L-cysteine methyl ester  (cytosol)

Genes: CDD30205.1, CDD28052.1, CDD27300.1, CDD27789.1, CDD29233.1

Subsystem: Terpenoid backbone biosynthesis